One subsystem of LPL_RA9 (Devlin-Moyer/macaw), a genome-scale metabolic model of Lactiplantibacillus plantarum WCFS1: 3 reactions and 3 genes.

- alpha-D-glucopyranose 1-phosphate + H+ + dTTP <=> dTDP-alpha-D-glucose + diphosphate in the system. glucose-1-phosphate thymidylyltransferase;dTDP-glucose pyrophosphorylase (EC 2.7.7.24), encoded by lp_1186.
- dTDP-alpha-D-glucose => dTDP-4-dehydro-6-deoxy-alpha-D-glucopyranose + H2O in the system. dTDP-glucose 4,6-dehydratase;dTDP-glucose-4,6-dehydratase;dTDP-D-glucose 4,6-dehydratase (EC 4.2.1.46), encoded by lp_1189.
- dTDP-4-dehydro-6-deoxy-alpha-D-glucopyranose => dTDP-4-dehydro-beta-L-rhamnose in the system. dTDP-4-dehydrorhamnose 3,5-epimerase;dTDP-4-dehydro-6-deoxy-alpha-D-glucose 3,5-epimerase;dTDP-4-keto-6-deoxyglucose 3,5-epimerase;dTDP-4-dehydro-6-deoxy-glucose-3,5-epimerase (EC 5.1.3.13), encoded by lp_1188.

Subsystem: dTDP-L-daunosamine biosynthesis